A KEGG organism pathway
Organism: Curtobacterium sp. TXMA1 (Prokaryotes > Bacteria > Actinomycetota > Curtobacterium)
Derived from the reference map by orthology, which does not show that the pathway is active here.
Only part of this genome's gene assignments is listed here.

Reaction sequence 1 (genes listed for only part of it)
1) Phosphoenolpyruvate + D-Erythrose 4-phosphate => 2-Dehydro-3-deoxy-D-arabino-heptonate 7-phosphate. Reaction R01826.
2) 2-Dehydro-3-deoxy-D-arabino-heptonate 7-phosphate => 3-Dehydroquinate. 2-Dehydro-3-deoxy-D-arabino-heptonate 7-phosphate <=> 3-Dehydroquinate + Orthophosphate (R03083, EC 4.2.3.4). Catalysed by 3-dehydroquinate synthase: aroB (LCG91_08705).
3) 3-Dehydroquinate <=> 3-Dehydroshikimate. 3-Dehydroquinate <=> 3-Dehydroshikimate + H2O (R03084, EC 4.2.1.10). Catalysed by 3-dehydroquinate dehydratase II: aroQ (LCG91_11360).
4) 3-Dehydroshikimate <=> Shikimate. Reaction R02413.
5) Shikimate => Shikimate 3-phosphate. Reaction R02412.
6) Shikimate 3-phosphate <=> 5-O-(1-Carboxyvinyl)-3-phosphoshikimate. Phosphoenolpyruvate + Shikimate 3-phosphate <=> Orthophosphate + 5-O-(1-Carboxyvinyl)-3-phosphoshikimate (R03460, EC 2.5.1.19). Catalysed by 3-phosphoshikimate 1-carboxyvinyltransferase: aroA (LCG91_09455).
7) 5-O-(1-Carboxyvinyl)-3-phosphoshikimate => Chorismate. 5-O-(1-Carboxyvinyl)-3-phosphoshikimate <=> Chorismate + Orthophosphate (R01714, EC 4.2.3.5). Catalysed by chorismate synthase: aroC (LCG91_08715).

Further reactions
  1-(2-Carboxyphenylamino)-1-deoxy-D-ribulose 5-phosphate <=> Indoleglycerol phosphate. 1-(2-Carboxyphenylamino)-1-deoxy-D-ribulose 5-phosphate <=> Indoleglycerol phosphate + CO2 + H2O (R03508, EC 4.1.1.48). Catalysed by indole-3-glycerol phosphate synthase: trpC (LCG91_08560).
  Indoleglycerol phosphate <=> L-Tryptophan. L-Serine + Indoleglycerol phosphate <=> L-Tryptophan + D-Glyceraldehyde 3-phosphate + H2O (R02722, EC 4.2.1.20). Catalysed by tryptophan synthase alpha chain: trpA (LCG91_08550).
  Prephenate => Phenylpyruvate. Prephenate <=> Phenylpyruvate + H2O + CO2 (R01373, EC 4.2.1.51). Catalysed by prephenate dehydratase: pheA (LCG91_12705).
  L-Arogenate => L-Phenylalanine. L-Arogenate <=> L-Phenylalanine + H2O + CO2 (R00691, EC 4.2.1.51). Catalysed by prephenate dehydratase: pheA.
  Indoleglycerol phosphate <=> Indole. Indoleglycerol phosphate <=> Indole + D-Glyceraldehyde 3-phosphate (R02340, EC 4.2.1.20). Catalysed by tryptophan synthase alpha chain: trpA.
  Indole => L-Tryptophan. L-Serine + Indole <=> L-Tryptophan + H2O (R00674, EC 4.2.1.20). Catalysed by tryptophan synthase alpha chain: trpA.

The pathway described above: Phenylalanine, tyrosine and tryptophan biosynthesis - Curtobacterium sp. TXMA1
KEGG pathway curt00400
Class: Metabolism > Amino acid metabolism

Modules complete in this genome
  Shikimate pathway, phosphoenolpyruvate + erythrose-4P => chorismate (M00022)
